Lysophosphatidylcholinebiosynthesis in an organism or community that the file does not name
Subsystem of PlantCoreMetabolism v1.3.0 (cropsinsilico/tissue-specific-FBA-models), a genome-scale metabolic model of an organism or community that the file does not name. It holds 4 reactions and 31 genes.

1. 2.3.1.23-RXN:Lysophosphatidylcholine acyltransferase
   Long-Chain-Acyl-CoAs [compartment p1] + 2-Lysophosphatidylcholines [r1] <=> CO-A [compartment p1] + 4 H+ [compartment p1] + PHOSPHATIDYL-CHOLINE [r1]
   Genes: Glyma.09G195000 or Glyma.16G110900 or Glyma.19G166800 or Glyma.03G235600 or Glyma.19G233400 or Glyma.05G049500 or Glyma.17G131500

2. PHOSPHOLIPASE-A2-RXN:Phospholipase, EC 3.1.1.4
   PHOSPHATIDYL-CHOLINE [r1] + H2O [c1] => Fatty-Acids [c1] + 2-Lysophosphatidylcholines [r1] + H+ [c1]
   Genes: Glyma.03G154200 or Glyma.15G128300 or Glyma.17G244000 or Glyma.10G026800 or Glyma.17G243900 or Glyma.07G115500 or Glyma.11G056900 or Glyma.14G081300 or Glyma.20G041000 or Glyma.19G156700 or Glyma.02G196800 or Glyma.07G115400 or Glyma.02G147100 or Glyma.07G129900 or Glyma.01G002400 or Glyma.06G037900 or Glyma.07G232000 or Glyma.10G211300 or Glyma.01G004000 or Glyma.20G179600 or Glyma.04G037300 or Glyma.09G022000 or Glyma.08G028800 or Glyma.07G127900

3. 2.3.1.23-RXN:Lysophosphatidylcholine acyltransferase
   2-Lysophosphatidylcholines [r2] + Long-Chain-Acyl-CoAs [compartment p2] <=> CO-A [compartment p2] + 4 H+ [compartment p2] + PHOSPHATIDYL-CHOLINE [r2]
   Genes: Glyma.09G195000 or Glyma.16G110900 or Glyma.19G166800 or Glyma.03G235600 or Glyma.19G233400 or Glyma.05G049500 or Glyma.17G131500

4. PHOSPHOLIPASE-A2-RXN:Phospholipase, EC 3.1.1.4
   PHOSPHATIDYL-CHOLINE [r2] + H2O [c2] => Fatty-Acids [c2] + 2-Lysophosphatidylcholines [r2] + H+ [c2]
   Genes: Glyma.03G154200 or Glyma.15G128300 or Glyma.17G244000 or Glyma.10G026800 or Glyma.17G243900 or Glyma.07G115500 or Glyma.11G056900 or Glyma.14G081300 or Glyma.20G041000 or Glyma.19G156700 or Glyma.02G196800 or Glyma.07G115400 or Glyma.02G147100 or Glyma.07G129900 or Glyma.01G002400 or Glyma.06G037900 or Glyma.07G232000 or Glyma.10G211300 or Glyma.01G004000 or Glyma.20G179600 or Glyma.04G037300 or Glyma.09G022000 or Glyma.08G028800 or Glyma.07G127900

Genes: Glyma.09G195000, Glyma.16G110900, Glyma.19G166800, Glyma.03G235600, Glyma.19G233400, Glyma.05G049500, Glyma.17G131500, Glyma.03G154200, Glyma.15G128300, Glyma.17G244000, Glyma.10G026800, Glyma.17G243900, Glyma.07G115500, Glyma.11G056900, Glyma.14G081300, Glyma.20G041000, Glyma.19G156700, Glyma.02G196800, Glyma.07G115400, Glyma.02G147100, Glyma.07G129900, Glyma.01G002400, Glyma.06G037900, Glyma.07G232000, Glyma.10G211300, Glyma.01G004000, Glyma.20G179600, Glyma.04G037300, Glyma.09G022000, Glyma.08G028800, Glyma.07G127900